One subsystem of 626935.0 (lanl/friendlyNets), a genome-scale metabolic model of Collinsella tanakaei: 12 reactions and 11 genes.
The model file names no subsystems; reactions are grouped by the subsystem or pathway that their identifiers have in BiGG, VMH, KEGG or MetaCyc, so a group may be only a fragment of its pathway.

1. L-arogenate:NADP+ oxidoreductase, EC 1.3.1.78, 1.3.1.79
   NADP + Pretyrosine -> NADPH + L-Tyrosine + CO2  (cytosol)
   Genes: PWM13186.1

2. ATP:shikimate 3-phosphotransferase, EC 2.7.1.71
   Shikimate + ATP -> 3-phosphoshikimate + ADP + H+  (cytosol)
   Genes: PWM13191.1 or PWM13202.1

3. Phosphoenolpyruvate:3-phosphoshikimate 5-O-(1-carboxyvinyl)-transferase, EC 2.5.1.19
   Phosphoenolpyruvate + 3-phosphoshikimate <-> Phosphate + 5-O--1-Carboxyvinyl-3-phosphoshikimate  (cytosol)
   Genes: PWM13188.1

4. 5-O-(1-Carboxyvinyl)-3-phosphoshikimate phosphate-lyase (chorismate-forming), EC 4.2.3.5
   5-O--1-Carboxyvinyl-3-phosphoshikimate -> Phosphate + Chorismate  (cytosol)
   Genes: PWM13189.1

5. Chorismate pyruvatemutase, EC 5.4.99.5
   Chorismate -> Prephenate  (cytosol)
   Genes: PWM13190.1 or PWM13191.1 or PWM13190.1

6. Prephenate:NAD+ oxidoreductase(decarboxylating), EC 1.3.1.12
   Prephenate + NAD -> p-hydroxyphenylpyruvate + NADH + CO2  (cytosol)
   Genes: PWM13188.1

7. prephenate hydro-lyase (decarboxylating; phenylpyruvate-forming), EC 4.2.1.51, 4.2.1.91
   H+ + Prephenate -> Phenylpyruvate + H2O + CO2  (cytosol)
   Genes: PWM13191.1 or PWM13190.1 or PWM13190.1

8. Shikimate:NADP+ 3-oxidoreductase, EC 1.1.1.25, 1.1.1.282
   NADP + Shikimate <-> 3-Dehydroshikimate + NADPH + H+  (cytosol)
   Genes: PWM13191.1

9. Phosphoenolpyruvate:D-erythrose-4-phosphate C-(1-carboxyvinyl)transferase (phosphate hydrolysing, 2-carboxy-2-oxoethyl-forming), EC 2.5.1.54, 4.1.2.15
   H2O + Phosphoenolpyruvate + D-Erythrose4-phosphate -> Phosphate + DAHP  (cytosol)
   Genes: PWM20805.1 and PWM13185.1

10. 2-Dehydro-3-deoxy-D-arabino-heptonate 7-phosphate phosphate-lyase (cyclyzing), EC 4.2.3.4
   DAHP -> 5-Dehydroquinate + Phosphate  (cytosol)
   Genes: PWM13187.1 or PWM13201.1

11. 3-Dehydroquinate hydro-lyase, EC 4.2.1.10
   5-Dehydroquinate -> H2O + 3-Dehydroshikimate  (cytosol)
   Genes: PWM13192.1

12. L-arogenate:NAD+ oxidoreductase, EC 1.3.1.43, 1.3.1.79
   NAD + Pretyrosine -> NADH + CO2 + L-Tyrosine  (cytosol)
   Genes: PWM13186.1

Genes: PWM13186.1, PWM13191.1, PWM13202.1, PWM13188.1, PWM13187.1, PWM13201.1, PWM13190.1, PWM13189.1, PWM13192.1, PWM20805.1, PWM13185.1

Subsystem: Phenylalanine, tyrosine and tryptophan biosynthesis